Path2Models BMID000000141048: Pyrimidine metabolism
Organism: Yersinia pestis (strain Z176003)
73 reactions and 51 genes.
The model assigns no subsystems; reactions are grouped by the KEGG pathway of their KEGG reaction, so a group may be only a fragment of its pathway. Arrows are two-way because the pipeline did not curate directions.

1. ATP:UMP phosphotransferase (MNXR56029_i), EC 2.7.4.14, 2.7.4.22, 2.7.4.25, 2.7.4.4
   UDP + ADP ⇌ ATP + UMP(2-)  (intracellular)
   Genes: YPZ3_0953 or YPZ3_1271

2. UMP:diphosphate phospho-alpha-D-ribosyltransferase (MNXR56037_i), EC 2.4.2.9
   uracil + 5-phosphoribosyl diphosphate ⇌ diphosphate(3-) + UMP(2-)  (intracellular)
   Genes: YPZ3_2495

3. Orotidine-5'-phosphate:diphosphate phospho-alpha-D-ribosyl-transferase (MNXR55810_i), EC 2.4.2.10
   orotate + 5-phosphoribosyl diphosphate ⇌ diphosphate(3-) + orotidine 5'-phosphate(3-)  (intracellular)
   Genes: YPZ3_0042

4. orotidine-5'-phosphate carboxy-lyase (UMP-forming) (MNXR3967_i), EC 4.1.1.23
   H(+) + orotidine 5'-phosphate(3-) ⇌ CO(2) + UMP(2-)  (intracellular)
   Genes: YPZ3_1627

5. ATP:uridine 5'-phosphotransferase (MNXR5306_i), EC 2.7.1.48
   H(+) + ADP + UMP(2-) ⇌ uridine + ATP  (intracellular)
   Genes: YPZ3_1389

6. UTP:uridine 5'-phosphotransferase (MNXR59210_i), EC 2.7.1.48
   2 H(+) + UDP + UMP(2-) ⇌ UTP (3-) + uridine  (intracellular)
   Genes: YPZ3_1389

7. GTP:uridine 5'-phosphotransferase (MNXR56043_i), EC 2.7.1.48
   H(+) + uridine + GTP ⇌ H(+) + GDP(2-) + UMP(2-)  (intracellular)
   Genes: YPZ3_1389

8. GTP:cytidine 5'-phosphotransferase (MNXR55181_i), EC 2.7.1.-, 2.7.1.48
   H(+) + cytidine + GTP ⇌ H(+) + GDP(2-) + CMP  (intracellular)
   Genes: YPZ3_1389

9. ITP:uridine 5'-phosphotransferase (MNXR56044_i), EC 2.7.1.48
   2 H(+) + UMP(2-) + IDP ⇌ uridine + ITP(3-)  (intracellular)
   Genes: YPZ3_1389

10. ITP:cytidine 5'-phosphotransferase (MNXR59209_i), EC 2.7.1.48
   2 H(+) + CMP + IDP ⇌ cytidine + ITP(3-)  (intracellular)
   Genes: YPZ3_1389

11. ATP:cytidine 5'-phosphotransferase (MNXR1376_i), EC 2.7.1.-, 2.7.1.48, 2.7.1.76
   H(+) + CMP + ADP ⇌ ATP + cytidine  (intracellular)
   Genes: YPZ3_1389

12. UTP:cytidine 5'-phosphotransferase (MNXR59163_i), EC 2.7.1.48
   2 H(+) + UDP + CMP ⇌ UTP (3-) + cytidine  (intracellular)
   Genes: YPZ3_1389

13. dATP:cytidine 5'-phosphotransferase (MNXR59265_i), EC 2.7.1.48
   H(+) + CMP + dADP ⇌ dATP + cytidine  (intracellular)
   Genes: YPZ3_1389

14. dGTP:cytidine 5'-phosphotransferase (MNXR59318_i), EC 2.7.1.48
   2 H(+) + CMP + dGDP ⇌ cytidine + dGTP(3-)  (intracellular)
   Genes: YPZ3_1389

15. dTTP:cytidine 5'-phosphotransferase (MNXR59319_i), EC 2.7.1.48
   2 H(+) + dTDP + CMP ⇌ cytidine + dTTP(3-)  (intracellular)
   Genes: YPZ3_1389

16. dCTP:cytidine 5'-phosphotransferase (MNXR59359_i), EC 2.7.1.48
   2 H(+) + CMP + dCDP ⇌ cytidine + dCTP(3-)  (intracellular)
   Genes: YPZ3_1389

17. dUTP:cytidine 5'-phosphotransferase (MNXR59360_i), EC 2.7.1.48
   2 H(+) + CMP + dUDP ⇌ cytidine + dUTP(3-)  (intracellular)
   Genes: YPZ3_1389

18. Cytidine-5'-monophosphate phosphohydrolase (MNXR3877_i), EC 3.1.3.1, 3.1.3.2, 3.1.3.5
   H2O + CMP ⇌ cytidine + phosphate  (intracellular)
   Genes: YPZ3_2262 or YPZ3_2724 or YPZ3_2957

19. Cytidine aminohydrolase (MNXR1374_i), EC 3.5.4.5
   H(+) + H2O + cytidine ⇌ NH4(+) + uridine  (intracellular)
   Genes: YPZ3_1379

20. CTP aminohydrolase (MNXR1476_i), EC 3.5.4.13
   H(+) + H2O + CTP(3-) ⇌ UTP (3-) + NH4(+)  (intracellular)
   Genes: YPZ3_1390

21. UTP:ammonia ligase (ADP-forming) (MNXR1317_i), EC 6.3.4.2
   2 H(+) + CTP(3-) + ADP + phosphate ⇌ UTP (3-) + NH4(+) + ATP  (intracellular)
   Genes: YPZ3_2975

22. Cytosine aminohydrolase (MNXR1306_i), EC 3.5.4.1
   H(+) + H2O + cytosine ⇌ NH4(+) + uracil  (intracellular)
   Genes: YPZ3_0141

23. dCTP aminohydrolase (MNXR1475_i), EC 3.5.4.13, 3.5.4.14
   H(+) + H2O + dCTP(3-) ⇌ NH4(+) + dUTP(3-)  (intracellular)
   Genes: YPZ3_1390

24. dUTP:uridine 5'-phosphotransferase (MNXR59355_i), EC 2.7.1.48
   2 H(+) + dUDP + UMP(2-) ⇌ uridine + dUTP(3-)  (intracellular)
   Genes: YPZ3_1389

25. 2'-Deoxyuridine 5'-triphosphate:oxydized-thioredoxin 2'-oxidoreductase (MNXR4651_i), EC 1.17.4.2
   thioredoxin disulfide + H2O + dUTP(3-) ⇌ UTP (3-) + thioredoxin  (intracellular)
   Genes: YPZ3_3049

26. 2'-Deoxyuridine 5'-diphosphate:oxidized-thioredoxin 2'-oxidoreductase (MNXR55892_i), EC 1.17.4.1
   thioredoxin + UDP ⇌ thioredoxin disulfide + H2O + dUDP  (intracellular)
   Genes: YPZ3_1117 or YPZ3_1118 or YPZ3_2337 or YPZ3_2338

27. ATP:dUDP phosphotransferase (MNXR55763_i), EC 2.7.4.6
   H(+) + ATP + dUDP ⇌ dUTP(3-) + ADP  (intracellular)
   Genes: YPZ3_2445

28. dUTP nucleotidohydrolase (MNXR1816_i), EC 3.6.1.19, 3.6.1.23
   H2O + dUTP(3-) ⇌ H(+) + diphosphate(3-) + dUMP  (intracellular)
   Genes: YPZ3_0044 or YPZ3_0782

29. ATP:dUMP phosphotransferase (MNXR56041_i), EC 2.7.4.14, 2.7.4.22, 2.7.4.25, 2.7.4.4, 2.7.4.9, 2.7.4.-
   dUDP + ADP ⇌ dUMP + ATP  (intracellular)
   Genes: YPZ3_2084

30. ATP:deoxyuridine 5'-phosphotransferase (MNXR1812_i), EC 2.7.1.21, 2.7.1.76
   H(+) + dUMP + ADP ⇌ ATP + 2'-deoxyuridine  (intracellular)
   Genes: YPZ3_1669

31. Deoxycytidine aminohydrolase (MNXR1478_i), EC 3.5.4.14, 3.5.4.5
   H(+) + H2O + 2'-deoxycytidine ⇌ NH4(+) + 2'-deoxyuridine  (intracellular)
   Genes: YPZ3_1379

32. deoxyuridine:orthophosphate 2-deoxy-D-ribosyltransferase (MNXR1813_i), EC 2.4.2.1, 2.4.2.2, 2.4.2.23, 2.4.2.4
   2'-deoxyuridine + phosphate ⇌ uracil + 2-deoxy-alpha-D-ribose 1-phosphate(2-)  (intracellular)
   Genes: YPZ3_0427 or YPZ3_0424 or YPZ3_0425

33. thymidine:phosphate deoxy-alpha-D-ribosyltransferase (MNXR5093_i), EC 2.4.2.2, 2.4.2.4
   thymidine + phosphate ⇌ thymine + 2-deoxy-alpha-D-ribose 1-phosphate(2-)  (intracellular)
   Genes: YPZ3_0424 or YPZ3_0425

34. 5-Methylcytosine aminohydrolase (MNXR9867_i), EC 3.5.4.1
   H(+) + H2O + 5-methylcytosine ⇌ NH4(+) + thymine  (intracellular)
   Genes: YPZ3_0141

35. Uridine:phosphate alpha-D-ribosyltransferase (MNXR4548_i), EC 2.4.2.2, 2.4.2.3
   uridine + phosphate ⇌ uracil + alpha-D-ribose 1-phosphate(2-)  (intracellular)
   Genes: YPZ3_3343

36. 5,10-Methylenetetrahydrofolate:dUMP C-methyltransferase (MNXR5095_i), EC 2.1.1.45
   (6R)-5,10-methylenetetrahydrofolate + dUMP ⇌ dTMP + dihydrofolate(2-)  (intracellular)
   Genes: YPZ3_0919

37. ATP:dTMP phosphotransferase (MNXR55303_i), EC 2.7.4.12, 2.7.4.9
   dTDP + ADP ⇌ dTMP + ATP  (intracellular)
   Genes: YPZ3_2084

38. Thymidylate 5'-phosphohydrolase (MNXR3878_i), EC 3.1.3.35, 3.1.3.5
   H2O + dTMP ⇌ thymidine + phosphate  (intracellular)
   Genes: YPZ3_2262 or YPZ3_2724 or YPZ3_2957

39. ATP:thymidine 5'-phosphotransferase (MNXR5091_i), EC 2.7.1.21
   H(+) + dTMP + ADP ⇌ ATP + thymidine  (intracellular)
   Genes: YPZ3_1669

40. UTP:RNA uridylyltransferase (MNXR59158_i), EC 2.7.7.48, 2.7.7.52, 2.7.7.6
   diphosphate(3-) + A 3'-phosphopolynucleotide ⇌ UTP (3-) + A 3'-phosphopolynucleotide  (intracellular)
   Genes: YPZ3_0199 or YPZ3_3305 or YPZ3_3306

41. polyribonucleotide:phosphate uridylyltransferase (MNXR59153_i), EC 2.7.7.8
   UDP + A 3'-phosphopolynucleotide ⇌ A 3'-phosphopolynucleotide + phosphate  (intracellular)
   Genes: YPZ3_3081

42. CTP:RNA cytidylyltransferase (DNA-directed) (MNXR59157_i), EC 2.7.7.48, 2.7.7.6
   A 3'-phosphopolynucleotide + CTP(3-) ⇌ diphosphate(3-) + A 3'-phosphopolynucleotide  (intracellular)
   Genes: YPZ3_0199 or YPZ3_3305 or YPZ3_3306

43. polyribonucleotide:phosphate cytidylyltransferase (MNXR59155_i), EC 2.7.7.8
   CDP + A 3'-phosphopolynucleotide ⇌ A 3'-phosphopolynucleotide + phosphate  (intracellular)
   Genes: YPZ3_3081

44. Deoxycytidine triphosphate:DNA deoxynucleotidyltransferase (DNA-directed) (MNXR14584_i), EC 2.7.7.7
   diphosphate(3-) + DNA ⇌ dCTP(3-) + DNA  (intracellular)
   Genes: YPZ3_0016 or YPZ3_0416 or YPZ3_0966 or YPZ3_0988 or YPZ3_2083 or YPZ3_2302 or YPZ3_2751 or YPZ3_3037 or YPZ3_3515 or YPZ3_pMT0052

45. dCTP:uridine 5'-phosphotransferase (MNXR59354_i), EC 2.7.1.48
   2 H(+) + dCDP + UMP(2-) ⇌ uridine + dCTP(3-)  (intracellular)
   Genes: YPZ3_1389

46. 2'-Deoxyuridine 5'-triphosphate:oxydized-thioredoxin 2'-oxidoreductase (MNXR4649_i), EC 1.17.4.2
   thioredoxin + CTP(3-) ⇌ thioredoxin disulfide + H2O + dCTP(3-)  (intracellular)
   Genes: YPZ3_3049

47. ATP:dCDP phosphotransferase (MNXR55764_i), EC 2.7.4.6
   H(+) + ATP + dCDP ⇌ dCTP(3-) + ADP  (intracellular)
   Genes: YPZ3_2445

48. NADPH:oxidized-thioredoxin oxidoreductase (MNXR5117_i), EC 1.6.4.5, 1.8.1.9
   H(+) + thioredoxin disulfide + NADPH ⇌ thioredoxin + NADP(+)  (intracellular)
   Genes: YPZ3_1254

49. 2'-Deoxycytidine diphosphate:oxidized-thioredoxin 2'-oxidoreductase (MNXR55890_i), EC 1.17.4.1
   thioredoxin + CDP ⇌ thioredoxin disulfide + H2O + dCDP  (intracellular)
   Genes: YPZ3_1117 or YPZ3_1118 or YPZ3_2337 or YPZ3_2338

50. ATP:dCMP phosphotransferase (MNXR55188_i), EC 2.7.4.14, 2.7.4.25, 2.7.4.-
   dCDP + ADP ⇌ dCMP(2-) + ATP  (intracellular)
   Genes: YPZ3_1271

51. 2'-Deoxycytidine 5'-monophosphate phosphohydrolase (MNXR3876_i), EC 3.1.3.-, 3.1.3.5
   H2O + dCMP(2-) ⇌ 2'-deoxycytidine + phosphate  (intracellular)
   Genes: YPZ3_2262 or YPZ3_2724 or YPZ3_2957

52. dCDP nucleotidohydrolase (MNXR55753_i), EC 3.6.1.12, 3.6.1.15, 3.6.1.19, 3.6.1.6, 3.6.1.9
   H2O + dCDP ⇌ H(+) + dCMP(2-) + phosphate  (intracellular)
   Genes: YPZ3_1271

53. dATP:uridine 5'-phosphotransferase (MNXR59266_i), EC 2.7.1.48
   H(+) + dADP + UMP(2-) ⇌ dATP + uridine  (intracellular)
   Genes: YPZ3_1389

54. dGTP:uridine 5'-phosphotransferase (MNXR59295_i), EC 2.7.1.48
   2 H(+) + dGDP + UMP(2-) ⇌ uridine + dGTP(3-)  (intracellular)
   Genes: YPZ3_1389

55. dTTP:uridine 5'-phosphotransferase (MNXR59320_i), EC 2.7.1.48
   2 H(+) + dTDP + UMP(2-) ⇌ uridine + dTTP(3-)  (intracellular)
   Genes: YPZ3_1389

56. deoxythymidine triphosphate:DNA deoxynucleotidyltransferase (DNA-directed) (MNXR14585_i), EC 2.7.7.7
   diphosphate(3-) + DNA ⇌ dTTP(3-) + DNA  (intracellular)
   Genes: YPZ3_0016 or YPZ3_0416 or YPZ3_0966 or YPZ3_0988 or YPZ3_2083 or YPZ3_2302 or YPZ3_2751 or YPZ3_3037 or YPZ3_3515 or YPZ3_pMT0052

57. ATP:dTDP phosphotransferase (MNXR55761_i), EC 2.7.4.6
   H(+) + dTDP + ATP ⇌ dTTP(3-) + ADP  (intracellular)
   Genes: YPZ3_2445

58. Uridine 5'-monophosphate phosphohydrolase (MNXR3875_i), EC 3.1.3.1, 3.1.3.2, 3.1.3.25, 3.1.3.31, 3.1.3.5, 3.1.4.16
   H2O + UMP(2-) ⇌ uridine + phosphate  (intracellular)
   Genes: YPZ3_2262 or YPZ3_2724 or YPZ3_2957

59. Uridine triphosphate pyrophosphohydrolase (MNXR3903_i), EC 3.1.3.31, 3.1.4.1, 3.6.1.19, 3.6.1.23, 3.6.1.8, 3.6.1.9
   H(+) + diphosphate(3-) + UMP(2-) ⇌ UTP (3-) + H2O  (intracellular)
   Genes: YPZ3_2976 or YPZ3_0782

60. ATP:UDP phosphotransferase (MNXR55759_i), EC 2.7.4.6
   H(+) + UDP + ATP ⇌ UTP (3-) + ADP  (intracellular)
   Genes: YPZ3_2445

61. UTP:L-glutamine amido-ligase (ADP-forming) (MNXR32700_i), EC 6.3.4.2
   2 H(+) + CTP(3-) + ADP + L-glutamate + phosphate ⇌ UTP (3-) + H2O + ATP + L-glutamine zwitterion  (intracellular)
   Genes: YPZ3_2975

62. hydrogen-carbonate:L-glutamine amido-ligase (ADP-forming, carbamate-phosphorylating) (MNXR33037_i), EC 6.3.5.5
   H2O + 2 ATP + L-glutamine zwitterion + bicarbonate ⇌ 2 H(+) + carbamoyl phosphate(2-) + 2 ADP + L-glutamate + phosphate  (intracellular)
   Genes: YPZ3_0467 or YPZ3_0468

63. carbamoyl-phosphate:L-aspartate carbamoyltransferase (MNXR856_i), EC 2.1.3.2
   H(+) + N-carbamoyl-L-aspartate(2-) + phosphate ⇌ carbamoyl phosphate(2-) + L-aspartate(1-)  (intracellular)
   Genes: YPZ3_3183 or YPZ3_3184

64. CTP diphosphohydrolase (diphosphate-forming) (MNXR3899_i), EC 3.6.1.-, 3.6.1.19, 3.6.1.8
   H2O + CTP(3-) ⇌ H(+) + diphosphate(3-) + CMP  (intracellular)
   Genes: YPZ3_2976

65. UDP-glucose glucophosphohydrolase (MNXR39729_i), EC 3.6.1.45, 3.6.1.8, 3.6.1.9
   H2O + UDP-D-glucose(2-) ⇌ 2 H(+) + UMP(2-) + alpha-D-glucose 1-phosphate(2-)  (intracellular)
   Genes: YPZ3_2976

66. (S)-dihydroorotate:fumarate oxidoreductase (MNXR9364_i), EC 1.3.98.1
   orotate + succinate(2-) ⇌ (S)-dihydroorotate + fumarate(2-)  (intracellular)
   Genes: YPZ3_1292

67. (S)-dihydroorotate amidohydrolase (MNXR1576_i), EC 3.5.2.3
   H2O + (S)-dihydroorotate ⇌ H(+) + N-carbamoyl-L-aspartate(2-)  (intracellular)
   Genes: YPZ3_2099

68. (S)-dihydroorotate:quinone oxidoreductase (MNXR59294_i), EC 1.3.5.2
   orotate + a quinol ⇌ a quinone + (S)-dihydroorotate  (intracellular)
   Genes: YPZ3_1292

69. (S)-dihydroorotate:NAD+ oxidoreductase (MNXR5700_i), EC 1.3.1.14, 1.3.3.2, 1.3.99.11
   H(+) + NADH(2-) + orotate ⇌ (S)-dihydroorotate + NAD(+)  (intracellular)
   Genes: YPZ3_1292

70. ATP:CDP phosphotransferase (MNXR55760_i), EC 2.7.4.3, 2.7.4.6
   H(+) + CDP + ATP ⇌ CTP(3-) + ADP  (intracellular)
   Genes: YPZ3_2445

71. ATP:CMP phosphotransferase (MNXR55182_i), EC 2.7.4.14, 2.7.4.25, 2.7.4.3
   CDP + ADP ⇌ ATP + CMP  (intracellular)
   Genes: YPZ3_1271

72. 2',3'-Cyclic UMP 3'-nucleotidohydrolase (MNXR34_i), EC 3.1.4.16
   H2O + 2',3'-cyclic UMP ⇌ H(+) + 3'-UMP  (intracellular)
   Genes: YPZ3_3234

73. 2',3'-Cyclic CMP 3'-nucleotidohydrolase (MNXR35_i), EC 3.1.4.16
   H2O + 2',3'-cyclic CMP ⇌ H(+) + 3'-CMP  (intracellular)
   Genes: YPZ3_3234